One subsystem of myb71 (jotech/gapseq), a genome-scale metabolic model of an organism or community that the file does not name: 9 reactions and 3 genes.

1. sn-Glycero-3-phosphocholine glycerophosphohydrolase, EC 3.1.4.2
   H2O + Glycerophosphocholine -> H+ + Choline + Glycerol-3-phosphate  (cytosol)
   Genes: MYb71_2_548
   KEGG R01030; MetaNetX MNXR100410

2. glycerol-3-phosphate dehydrogenase (menaquinone 7), EC 1.1.5.3
   Glycerol-3-phosphate + Menaquinone 7 -> Glycerone-phosphate + mql7  (cytosol)
   Genes: MYb71_2_1660 or MYb71_2_1824

3. sn-glycerol 3-phosphate:ubiquinone-8 oxidoreductase, EC 1.1.5.3
   Glycerol-3-phosphate + Ubiquinone-8 -> Glycerone-phosphate + Ubiquinol-8  (cytosol)
   Genes: MYb71_2_1660 or MYb71_2_1824

4. glycerol-3-phosphate dehydrogenase (menaquinone-8), EC 1.1.5.3
   Glycerol-3-phosphate + Menaquinone 8 -> Glycerone-phosphate + Menaquinol 8  (cytosol)
   Genes: MYb71_2_1660 or MYb71_2_1824

5. anaerobic glycerol-3-phosphate dehydrogenase, EC 1.1.5.3
   Glycerol-3-phosphate + 2-Demethylmenaquinone 8 -> Glycerone-phosphate + 2-Demethylmenaquinol 8  (cytosol)
   Genes: MYb71_2_1660 or MYb71_2_1824

6. glycerol-3-phosphate dehydrogenase (methylmenaquinone 7), EC 1.1.5.3
   Glycerol-3-phosphate + methylmenaquinone 7 -> Glycerone-phosphate + methymenaquinol 7  (cytosol)
   Genes: MYb71_2_1660 or MYb71_2_1824

7. sn-glycerol 3-phosphate:ubiquinone oxidoreductase, EC 1.1.5.3
   Glycerol-3-phosphate + Q -> Glycerone-phosphate + QH2  (cytosol)
   Genes: MYb71_2_1660 or MYb71_2_1824

8. sn-glycerol 3-phosphate:quinone oxidoreductase, EC 1.1.5.3
   Glycerol-3-phosphate + Chinone -> Glycerone-phosphate + Quinol  (cytosol)
   Genes: MYb71_2_1660 or MYb71_2_1824

9. sn-Glycero-3-phosphoethanolamine glycerophosphohydrolase, EC 3.1.4.2
   H2O + Glycerophosphoethanolamine -> H+ + Glycerol-3-phosphate + Aminoethanol  (cytosol)
   Genes: MYb71_2_548
   KEGG R01470; MetaNetX MNXR100411

Genes: MYb71_2_548, MYb71_2_1660, MYb71_2_1824

Subsystem: glycerophosphodiester degradation